One subsystem of AGORA2 Capnocytophaga sp CM59, a genome-scale metabolic model of Capnocytophaga sp CM59, version 2.01: 5 reactions and 5 genes.

1. glutamate racemase, EC 5.1.1.3
   D-Glutamate <=> L-glutamate  (cytosol)
   Genes: HMPREF1154_RS04230

2. Glutamine Synthetase, EC 6.3.1.2
   ATP + L-glutamate + Ammonium => ADP + L-glutamine + proton + hydrogenphosphate  (cytosol)
   Genes: HMPREF1154_RS11500

3. glutaminase, EC 1.4.1.13, 1.4.7.1, 3.5.1.2, 3.5.1.38, 4.3.3.6, 6.3.4.2, 6.3.5.2, 6.3.5.4, 6.3.5.5
   L-glutamine + Water => L-glutamate + Ammonium  (cytosol)
   Genes: HMPREF1154_RS07130

4. glutamate dehydrogenase (NADP), EC 1.4.1.4
   L-glutamate + Water + Nicotinamide adenine dinucleotide phosphate <=> 2-Oxoglutarate + proton + Nicotinamide adenine dinucleotide phosphate - reduced + Ammonium  (cytosol)
   Genes: HMPREF1154_RS00045

5. L-Glutamate:NADP+ oxidoreductase (transaminating), EC 1.4.1.13
   2 L-glutamate + Nicotinamide adenine dinucleotide phosphate <=> 2-Oxoglutarate + L-glutamine + proton + Nicotinamide adenine dinucleotide phosphate - reduced  (cytosol)
   Genes: HMPREF1154_RS05150 and unknown gene

Subsystem: Glutamate metabolism